output_orthofinder_from_IAI1 (PaulineGHG/aucomana): lipoprotein posttranslational modification
Organism: an organism or community that the file does not name
3 reactions and 3 genes.

- an L-1-phosphatidyl-sn-glycerol + a [prolipoprotein]-L-cysteine => sn-glycerol 1-phosphate + H+ + a [prolipoprotein]-S-1,2-diacyl-sn-glyceryl-L-cysteine in the cytosol. phosphatidylglycerol-prolipoprotein diacylglyceryl transferase, encoded by UTI89_C3230.
- a [prolipoprotein]-S-1,2-diacyl-sn-glyceryl-L-cysteine + H2O => an (S-diacyl-sn-glyceryl)-L-cysteinyl-[apolipoprotein] + a lipoprotein signal peptide in the cytosol. prolipoprotein signal peptidase (signal peptidase II), encoded by UTI89_C0029.
- an (S-diacyl-sn-glyceryl)-L-cysteinyl-[apolipoprotein] + a phosphoglyceride => an N-acyl-(S-diacyl-sn-glyceryl)-L-cysteinyl-[lipoprotein] + a 1-lyso-phospholipid + H+ in the cytosol. apolipoprotein N-acyltransferase, encoded by UTI89_C0655.